Degradation of flavonoids - Faecalibacterium prausnitzii L2-6
KEGG pathway fpr00946
Organism: Faecalibacterium prausnitzii L2-6 (Prokaryotes > Bacteria > Clostridia > Faecalibacterium)
Genes are placed on KEGG's reference pathway by orthology. The organism may not use every step.
Class: Metabolism > Biosynthesis of other secondary metabolites

Reactions:
  Daidzin => Daidzein. Daidzin + H2O <=> Daidzein + beta-D-Glucose (R13051, EC 3.2.1.21). Catalysed by beta-glucosidase: FP2_13740, FP2_13750.
  Genistin => Genistein. Genistin + H2O <=> Genistein + beta-D-Glucose (R13052, EC 3.2.1.21). Catalysed by beta-glucosidase: FP2_13740, FP2_13750.
  Isoquercitrin => Quercetin. Isoquercitrin + H2O <=> Quercetin + beta-D-Glucose (R13065, EC 3.2.1.21). Catalysed by beta-glucosidase: FP2_13740, FP2_13750.
  Naringenin 7-O-beta-D-glucoside => Naringenin. Naringenin 7-O-beta-D-glucoside + H2O <=> Naringenin + beta-D-Glucose (R13081, EC 3.2.1.21). Catalysed by beta-glucosidase: FP2_13740, FP2_13750.
